Lactobacillus johnsonii strain 117d (Tjmoutinho/Lactobacillus): Glycolysis / Gluconeogenesis
Organism: Lactobacillus johnsonii
18 reactions and 25 genes.
The model file names no subsystems; reactions are grouped by the subsystem or pathway that their identifiers have in BiGG, VMH, KEGG or MetaCyc, so a group may be only a fragment of its pathway.

1. ATP:oxaloacetate carboxy-lyase (transphosphorylating;phosphoenolpyruvate-forming), EC 4.1.1.49
   ATP + Oxaloacetate → ADP + CO2 + Phosphoenolpyruvate  (cytosol)
   Genes: 33959_._334_._peg_._273

2. ITP:oxaloacetate carboxy-lyase (adding ITP; phosphoenolpyruvate-forming), EC 4.1.1.32
   Oxaloacetate + ITP ⇌ CO2 + Phosphoenolpyruvate + IDP  (cytosol)
   Genes: 33959_._334_._peg_._404

3. ATP:pyruvate 2-O-phosphotransferase, EC 2.7.1.40
   ATP + Pyruvate ⇌ ADP + Phosphoenolpyruvate + H+  (cytosol)
   Genes: 33959_._334_._peg_._1170

4. 2-phospho-D-glycerate hydro-lyase (phosphoenolpyruvate-forming), EC 4.2.1.11
   2-Phospho-D-glycerate ⇌ H2O + Phosphoenolpyruvate  (cytosol)
   Genes: 33959_._334_._peg_._124 or 33959_._334_._peg_._355 or 33959_._334_._peg_._431

5. Salicin 6-phosphate glucohydrolase, EC 3.2.1.86
   H2O + Salicin-6P → beta-D-Glucose 6-phosphate + Saligenin  (cytosol)
   Genes: (33959_._334_._peg_._1201 or 33959_._334_._peg_._1343 or 33959_._334_._peg_._309 or 33959_._334_._peg_._314 or 33959_._334_._peg_._321) or (33959_._334_._peg_._1201 or 33959_._334_._peg_._1343 or 33959_._334_._peg_._309 or 33959_._334_._peg_._314 or 33959_._334_._peg_._321)

6. beta-D-Glucose 6-phosphate ketol-isomerase, EC 5.3.1.9
   beta-D-Glucose 6-phosphate ⇌ D-fructose-6-phosphate  (cytosol)
   Genes: 33959_._334_._peg_._994

7. alpha-D-Glucose 6-phosphate ketol-isomerase, EC 5.1.3.15, 5.3.1.9
   D-glucose-6-phosphate ⇌ beta-D-Glucose 6-phosphate  (cytosol)
   Genes: 33959_._334_._peg_._994

8. D-Glyceraldehyde-3-phosphate:NAD+ oxidoreductase(phosphorylating), EC 1.2.1.12, 1.2.1.59
   NAD + Phosphate + Glyceraldehyde3-phosphate ⇌ NADH + H+ + 1,3-Bisphospho-D-glycerate  (cytosol)
   Genes: 33959_._334_._peg_._434

9. ATP:3-phospho-D-glycerate 1-phosphotransferase, EC 2.7.2.3
   ATP + 3-Phosphoglycerate ⇌ ADP + 1,3-Bisphospho-D-glycerate  (cytosol)
   Genes: 33959_._334_._peg_._433

10. GTP:oxaloacetate carboxy-lyase (adding GTP;phosphoenolpyruvate-forming), EC 4.1.1.32
   Oxaloacetate + GTP → CO2 + GDP + Phosphoenolpyruvate  (cytosol)
   Genes: 33959_._334_._peg_._404

11. (S)-Lactate:NAD+ oxidoreductase, EC 1.1.1.27
   NAD + L-Lactate ⇌ NADH + Pyruvate + H+  (cytosol)
   Genes: (33959_._334_._peg_._1536 or 33959_._334_._peg_._1850 or 33959_._334_._peg_._678 or 33959_._334_._peg_._835) or (33959_._334_._peg_._1536 or 33959_._334_._peg_._1850 or 33959_._334_._peg_._678 or 33959_._334_._peg_._835)

12. pyruvate:thiamin diphosphate acetaldehydetransferase (decarboxylating), EC 1.2.4.1, 2.2.1.6, 4.1.1.1
   Pyruvate + TPP + H+ → CO2 + 2-Hydroxyethyl-ThPP  (cytosol)
   Genes: 33959_._334_._peg_._1119

13. D-glyceraldehyde-3-phosphate aldose-ketose-isomerase, EC 5.3.1.1
   Glyceraldehyde3-phosphate ⇌ Glycerone-phosphate  (cytosol)
   Genes: 33959_._334_._peg_._432

14. Arbutin 6-phosphate glucohydrolase, EC 3.2.1.86
   H2O + Arbutin-6P → Quinol + beta-D-Glucose 6-phosphate  (cytosol)
   Genes: (33959_._334_._peg_._1201 or 33959_._334_._peg_._1343 or 33959_._334_._peg_._309 or 33959_._334_._peg_._314 or 33959_._334_._peg_._321) or (33959_._334_._peg_._1201 or 33959_._334_._peg_._1343 or 33959_._334_._peg_._309 or 33959_._334_._peg_._314 or 33959_._334_._peg_._321)

15. 2-Phospho-D-glycerate 2,3-phosphomutase, EC 5.4.2.1, 5.4.2.11, 5.4.2.12
   2-Phospho-D-glycerate ⇌ 3-Phosphoglycerate  (cytosol)
   Genes: 33959_._334_._peg_._289 or 33959_._334_._peg_._609

16. Ethanol:NAD+ oxidoreductase, EC 1.1.1.1, 1.1.1.71
   NAD + Ethanol ⇌ NADH + H+ + Acetaldehyde  (cytosol)
   Genes: 33959_._334_._peg_._381 or 33959_._334_._peg_._381

17. alpha-D-Glucose 1-phosphate 1,6-phosphomutase, EC 5.4.2.2, 5.4.2.5
   Glucose-1-phosphate ⇌ D-glucose-6-phosphate  (cytosol)
   Genes: 33959_._334_._peg_._737

18. D-glucose 1-epimerase, EC 5.1.3.3
   D-Glucose ⇌ beta-D-Glucose  (cytosol)
   Genes: 33959_._334_._peg_._445

Genes: 33959_._334_._peg_._273, 33959_._334_._peg_._404, 33959_._334_._peg_._1170, 33959_._334_._peg_._1201, 33959_._334_._peg_._1343, 33959_._334_._peg_._309, 33959_._334_._peg_._314, 33959_._334_._peg_._321, 33959_._334_._peg_._434, 33959_._334_._peg_._994, 33959_._334_._peg_._1536, 33959_._334_._peg_._1850, 33959_._334_._peg_._678, 33959_._334_._peg_._835, 33959_._334_._peg_._432, 33959_._334_._peg_._433, 33959_._334_._peg_._289, 33959_._334_._peg_._609, 33959_._334_._peg_._381, 33959_._334_._peg_._1119, 33959_._334_._peg_._124, 33959_._334_._peg_._355, 33959_._334_._peg_._431, 33959_._334_._peg_._737, 33959_._334_._peg_._445